A KEGG organism pathway
Organism: Gluconobacter oxydans 621H (Prokaryotes > Bacteria > Alphaproteobacteria > Gluconobacter)
Projected from a reference pathway through KEGG orthologs, so not all of it need apply to this organism.

## Reaction sequence 1
(1) Pyruvate => (S)-2-Acetolactate. (S)-2-Acetolactate + CO2 <=> 2 Pyruvate (R00226, EC 2.2.1.6). Catalysed by acetolactate synthase I/II/III large subunit: GOX1087; acetolactate synthase I/III small subunit: GOX1088.
(2) (S)-2-Acetolactate <=> 3-Hydroxy-3-methyl-2-oxobutanoic acid (R05071, EC 1.1.1.86). Catalysed by ketol-acid reductoisomerase: GOX1089.
(3) 3-Hydroxy-3-methyl-2-oxobutanoic acid => (R)-2,3-Dihydroxy-3-methylbutanoate. (R)-2,3-Dihydroxy-3-methylbutanoate + NADP+ <=> 3-Hydroxy-3-methyl-2-oxobutanoic acid + NADPH + H+ (R04440, EC 1.1.1.86). Catalysed by ketol-acid reductoisomerase: GOX1089.
- Alternative to steps 2-3: (S)-2-Acetolactate => (R)-2,3-Dihydroxy-3-methylbutanoate. (R)-2,3-Dihydroxy-3-methylbutanoate + NADP+ <=> (S)-2-Acetolactate + NADPH + H+ (R04439, EC 1.1.1.86). Catalysed by ketol-acid reductoisomerase: GOX1089.
(4) (R)-2,3-Dihydroxy-3-methylbutanoate => 3-Methyl-2-oxobutanoic acid. (R)-2,3-Dihydroxy-3-methylbutanoate <=> 3-Methyl-2-oxobutanoic acid + H2O (R04441, EC 4.2.1.9). Catalysed by dihydroxy-acid dehydratase: GOX2491.
(5) 3-Methyl-2-oxobutanoic acid <=> L-Valine. L-Valine + 2-Oxoglutarate <=> 3-Methyl-2-oxobutanoic acid + L-Glutamate (R01214, EC 2.6.1.42). Catalysed by branched-chain amino acid aminotransferase: GOX0450.
(6) New starting compound: 2-Oxobutanoate => (S)-2-Aceto-2-hydroxybutanoate. Pyruvate + 2-Oxobutanoate <=> (S)-2-Aceto-2-hydroxybutanoate + CO2 (R08648, EC 2.2.1.6). Catalysed by acetolactate synthase I/II/III large subunit: GOX1087; acetolactate synthase I/III small subunit: GOX1088.
(7) (S)-2-Aceto-2-hydroxybutanoate <=> (R)-3-Hydroxy-3-methyl-2-oxopentanoate (R05069, EC 1.1.1.86). Catalysed by ketol-acid reductoisomerase: GOX1089.
(8) (R)-3-Hydroxy-3-methyl-2-oxopentanoate => (R)-2,3-Dihydroxy-3-methylpentanoate. (R)-2,3-Dihydroxy-3-methylpentanoate + NADP+ <=> (R)-3-Hydroxy-3-methyl-2-oxopentanoate + NADPH + H+ (R05068, EC 1.1.1.86). Catalysed by ketol-acid reductoisomerase: GOX1089.
(9) (R)-2,3-Dihydroxy-3-methylpentanoate => (S)-3-Methyl-2-oxopentanoic acid. (R)-2,3-Dihydroxy-3-methylpentanoate <=> (S)-3-Methyl-2-oxopentanoic acid + H2O (R05070, EC 4.2.1.9). Catalysed by dihydroxy-acid dehydratase: GOX2491.
(10) (S)-3-Methyl-2-oxopentanoic acid <=> L-Isoleucine. L-Isoleucine + 2-Oxoglutarate <=> (S)-3-Methyl-2-oxopentanoic acid + L-Glutamate (R02199, EC 2.6.1.42). Catalysed by branched-chain amino acid aminotransferase: GOX0450.

## Reaction sequence 2
(1) L-Aspartate => 4-Phospho-L-aspartate. ATP + L-Aspartate <=> ADP + 4-Phospho-L-aspartate (R00480, EC 2.7.2.4). Catalysed by aspartate kinase: GOX0037.
(2) 4-Phospho-L-aspartate => L-Aspartate 4-semialdehyde. L-Aspartate 4-semialdehyde + Orthophosphate + NADP+ <=> 4-Phospho-L-aspartate + NADPH + H+ (R02291, EC 1.2.1.11). Catalysed by aspartate-semialdehyde dehydrogenase: GOX0878.
(3) L-Aspartate 4-semialdehyde => (2S,4S)-4-Hydroxy-2,3,4,5-tetrahydrodipicolinate. L-Aspartate 4-semialdehyde + Pyruvate <=> (2S,4S)-4-Hydroxy-2,3,4,5-tetrahydrodipicolinate + H2O (R10147, EC 4.3.3.7). Catalysed by 4-hydroxy-tetrahydrodipicolinate synthase: GOX0061.
(4) (2S,4S)-4-Hydroxy-2,3,4,5-tetrahydrodipicolinate => 2,3,4,5-Tetrahydrodipicolinate. 2,3,4,5-Tetrahydrodipicolinate + NAD+ + H2O <=> (2S,4S)-4-Hydroxy-2,3,4,5-tetrahydrodipicolinate + NADH + H+ (R04198, EC 1.17.1.8). Catalysed by 4-hydroxy-tetrahydrodipicolinate reductase: GOX0864. Alternatively: 2,3,4,5-Tetrahydrodipicolinate + NADP+ + H2O <=> (2S,4S)-4-Hydroxy-2,3,4,5-tetrahydrodipicolinate + NADPH + H+ (R04199, EC 1.17.1.8). Catalysed by 4-hydroxy-tetrahydrodipicolinate reductase: GOX0864.
(5) 2,3,4,5-Tetrahydrodipicolinate => N-Succinyl-2-L-amino-6-oxoheptanedioate. Succinyl-CoA + 2,3,4,5-Tetrahydrodipicolinate + H2O <=> CoA + N-Succinyl-2-L-amino-6-oxoheptanedioate (R04365, EC 2.3.1.117). Catalysed by 2,3,4,5-tetrahydropyridine-2,6-dicarboxylate N-succinyltransferase: GOX1831.
(6) N-Succinyl-2-L-amino-6-oxoheptanedioate => N-Succinyl-LL-2,6-diaminoheptanedioate. N-Succinyl-LL-2,6-diaminoheptanedioate + 2-Oxoglutarate <=> N-Succinyl-2-L-amino-6-oxoheptanedioate + L-Glutamate (R04475, EC 2.6.1.17). Catalysed by acetylornithine/N-succinyldiaminopimelate aminotransferase: GOX1237; N-succinyldiaminopimelate aminotransferase: GOX1103.
(7) N-Succinyl-LL-2,6-diaminoheptanedioate => LL-2,6-Diaminoheptanedioate. N-Succinyl-LL-2,6-diaminoheptanedioate + H2O <=> Succinate + LL-2,6-Diaminoheptanedioate (R02734, EC 3.5.1.18). Catalysed by succinyl-diaminopimelate desuccinylase: GOX1832.
(8) LL-2,6-Diaminoheptanedioate <=> meso-2,6-Diaminoheptanedioate (R02735, EC 5.1.1.7). Catalysed by diaminopimelate epimerase: GOX1453.
(9) meso-2,6-Diaminoheptanedioate => L-Lysine. meso-2,6-Diaminoheptanedioate <=> L-Lysine + CO2 (R00451, EC 4.1.1.20). Catalysed by diaminopimelate decarboxylase: GOX1944.

## Reaction sequence 3
(1) 5-Phospho-alpha-D-ribose 1-diphosphate => 1-(5-Phospho-D-ribosyl)-ATP. 1-(5-Phospho-D-ribosyl)-ATP + Diphosphate <=> ATP + 5-Phospho-alpha-D-ribose 1-diphosphate (R01071, EC 2.4.2.17). Catalysed by ATP phosphoribosyltransferase: GOX0990; ATP phosphoribosyltransferase regulatory subunit: GOX1447.
(2) 1-(5-Phospho-D-ribosyl)-ATP => Phosphoribosyl-AMP. 1-(5-Phospho-D-ribosyl)-ATP + H2O <=> Phosphoribosyl-AMP + Diphosphate (R04035, EC 3.6.1.31). Catalysed by phosphoribosyl-ATP pyrophosphohydrolase: GOX0484.
(3) Phosphoribosyl-AMP => 5-(5-Phospho-D-ribosylaminoformimino)-1-(5-phosphoribosyl)-imidazole-4-carboxamide. Phosphoribosyl-AMP + H2O <=> 5-(5-Phospho-D-ribosylaminoformimino)-1-(5-phosphoribosyl)-imidazole-4-carboxamide (R04037, EC 3.5.4.19). Catalysed by phosphoribosyl-AMP cyclohydrolase: GOX2021.
(4) 5-(5-Phospho-D-ribosylaminoformimino)-1-(5-phosphoribosyl)-imidazole-4-carboxamide <=> N-(5'-Phospho-D-1'-ribulosylformimino)-5-amino-1-(5''-phospho-D-ribosyl)-4-imidazolecarboxamide (R04640, EC 5.3.1.16). Catalysed by phosphoribosylformimino-5-aminoimidazole carboxamide ribotide isomerase: GOX0482.
(5) N-(5'-Phospho-D-1'-ribulosylformimino)-5-amino-1-(5''-phospho-D-ribosyl)-4-imidazolecarboxamide => D-erythro-1-(Imidazol-4-yl)glycerol 3-phosphate. N-(5'-Phospho-D-1'-ribulosylformimino)-5-amino-1-(5''-phospho-D-ribosyl)-4-imidazolecarboxamide + L-Glutamine <=> D-erythro-1-(Imidazol-4-yl)glycerol 3-phosphate + 1-(5'-Phosphoribosyl)-5-amino-4-imidazolecarboxamide + L-Glutamate (R04558, EC 4.3.2.10). Catalysed by imidazole glycerol-phosphate synthase subunit HisF: GOX0483; imidazole glycerol-phosphate synthase subunit HisH: GOX0481.
(6) D-erythro-1-(Imidazol-4-yl)glycerol 3-phosphate => 3-(Imidazol-4-yl)-2-oxopropyl phosphate. D-erythro-1-(Imidazol-4-yl)glycerol 3-phosphate <=> 3-(Imidazol-4-yl)-2-oxopropyl phosphate + H2O (R03457, EC 4.2.1.19). Catalysed by imidazoleglycerol-phosphate dehydratase: GOX0479.
(7) 3-(Imidazol-4-yl)-2-oxopropyl phosphate => L-Histidinol phosphate. L-Histidinol phosphate + 2-Oxoglutarate <=> 3-(Imidazol-4-yl)-2-oxopropyl phosphate + L-Glutamate (R03243, EC 2.6.1.9). Catalysed by histidinol-phosphate aminotransferase: GOX1171, GOX1700, GOX2256.
(8) L-Histidinol phosphate => L-Histidinol. L-Histidinol phosphate + H2O <=> L-Histidinol + Orthophosphate (R03013, EC 3.1.3.15). Catalysed by histidinol-phosphatase: GOX0064.
(9) L-Histidinol => L-Histidinal. L-Histidinol + NAD+ <=> L-Histidinal + NADH + H+ (R03012, EC 1.1.1.23). Catalysed by histidinol dehydrogenase: GOX0991.
(10) L-Histidinal => L-Histidine. L-Histidinal + H2O + NAD+ <=> L-Histidine + NADH + H+ (R01163, EC 1.1.1.23). Catalysed by histidinol dehydrogenase: GOX0991.

## Reaction sequence 4
(1) Phosphoenolpyruvate + D-Erythrose 4-phosphate => 2-Dehydro-3-deoxy-D-arabino-heptonate 7-phosphate. Phosphoenolpyruvate + D-Erythrose 4-phosphate + H2O <=> 2-Dehydro-3-deoxy-D-arabino-heptonate 7-phosphate + Orthophosphate (R01826, EC 2.5.1.54). Catalysed by 3-deoxy-7-phosphoheptulonate synthase: GOX1769.
(2) 2-Dehydro-3-deoxy-D-arabino-heptonate 7-phosphate => 3-Dehydroquinate. 2-Dehydro-3-deoxy-D-arabino-heptonate 7-phosphate <=> 3-Dehydroquinate + Orthophosphate (R03083, EC 4.2.3.4). Catalysed by shikimate kinase / 3-dehydroquinate synthase: GOX1788.
(3) 3-Dehydroquinate => 3-Dehydroshikimate. 3-Dehydroquinate <=> 3-Dehydroshikimate + H2O (R03084, EC 4.2.1.10). Catalysed by 3-dehydroquinate dehydratase II: GOX0437.
(4) 3-Dehydroshikimate => Shikimate. Shikimate + NADP+ <=> 3-Dehydroshikimate + NADPH + H+ (R02413, EC 1.1.1.25). Catalysed by shikimate dehydrogenase: GOX1959.
(5) Shikimate => Shikimate 3-phosphate. ATP + Shikimate <=> ADP + Shikimate 3-phosphate (R02412, EC 2.7.1.71). Catalysed by shikimate kinase / 3-dehydroquinate synthase: GOX1788.
(6) Shikimate 3-phosphate => 5-O-(1-Carboxyvinyl)-3-phosphoshikimate. Phosphoenolpyruvate + Shikimate 3-phosphate <=> Orthophosphate + 5-O-(1-Carboxyvinyl)-3-phosphoshikimate (R03460, EC 2.5.1.19). Catalysed by 3-phosphoshikimate 1-carboxyvinyltransferase: GOX0598.
(7) 5-O-(1-Carboxyvinyl)-3-phosphoshikimate => Chorismate. 5-O-(1-Carboxyvinyl)-3-phosphoshikimate <=> Chorismate + Orthophosphate (R01714, EC 4.2.3.5). Catalysed by chorismate synthase: GOX1991.

## Reaction sequence 5
(1) Glycerone phosphate <=> D-Glyceraldehyde 3-phosphate. D-Glyceraldehyde 3-phosphate <=> Glycerone phosphate (R01015, EC 5.3.1.1). Catalysed by triosephosphate isomerase (TIM): GOX2284.
(2) D-Glyceraldehyde 3-phosphate <=> 3-Phospho-D-glyceroyl phosphate. D-Glyceraldehyde 3-phosphate + Orthophosphate + NAD+ <=> 3-Phospho-D-glyceroyl phosphate + NADH + H+ (R01061, EC 1.2.1.12). Catalysed by glyceraldehyde 3-phosphate dehydrogenase (phosphorylating): GOX0508.
(3) 3-Phospho-D-glyceroyl phosphate <=> 3-Phospho-D-glycerate. ATP + 3-Phospho-D-glycerate <=> ADP + 3-Phospho-D-glyceroyl phosphate (R01512, EC 2.7.2.3). Catalysed by phosphoglycerate kinase: GOX0507.
(4) 3-Phospho-D-glycerate <=> 2-Phospho-D-glycerate. 2-Phospho-D-glycerate <=> 3-Phospho-D-glycerate (R01518, EC 5.4.2.12). Catalysed by 2,3-bisphosphoglycerate-independent phosphoglycerate mutase: GOX0330.
(5) 2-Phospho-D-glycerate <=> Phosphoenolpyruvate. 2-Phospho-D-glycerate <=> Phosphoenolpyruvate + H2O (R00658, EC 4.2.1.11). Catalysed by enolase 1/2/3: GOX2279.
(6) Phosphoenolpyruvate => Pyruvate. ATP + Pyruvate <=> ADP + Phosphoenolpyruvate (R00200, EC 2.7.1.40). Catalysed by pyruvate kinase: GOX2250.

## Reaction sequence 6
(1) L-Aspartate => 4-Phospho-L-aspartate. Reaction R00480 (GOX0037), as in step 1 of reaction sequence 2.
(2) 4-Phospho-L-aspartate => L-Aspartate 4-semialdehyde. Reaction R02291 (GOX0878), as in step 2 of reaction sequence 2.
(3) L-Aspartate 4-semialdehyde => L-Homoserine. L-Homoserine + NAD+ <=> L-Aspartate 4-semialdehyde + NADH + H+ (R01773, EC 1.1.1.3). Catalysed by homoserine dehydrogenase: GOX1517. Alternatively: L-Homoserine + NADP+ <=> L-Aspartate 4-semialdehyde + NADPH + H+ (R01775, EC 1.1.1.3). Catalysed by homoserine dehydrogenase: GOX1517.
(4) L-Homoserine => O-Phospho-L-homoserine. ATP + L-Homoserine <=> ADP + O-Phospho-L-homoserine (R01771, EC 2.7.1.39). Catalysed by homoserine kinase type II: GOX0178.
(5) O-Phospho-L-homoserine => L-Threonine. O-Phospho-L-homoserine + H2O <=> L-Threonine + Orthophosphate (R01466, EC 4.2.3.1). Catalysed by threonine synthase: GOX1868.

## Reaction sequence 7
(1) L-Glutamate => N-Acetyl-L-glutamate. Acetyl-CoA + L-Glutamate <=> CoA + N-Acetyl-L-glutamate (R00259, EC 2.3.1.1). Catalysed by glutamate N-acetyltransferase / amino-acid N-acetyltransferase: GOX1676.
(2) N-Acetyl-L-glutamate => N-Acetyl-L-glutamate 5-phosphate. ATP + N-Acetyl-L-glutamate <=> ADP + N-Acetyl-L-glutamate 5-phosphate (R02649, EC 2.7.2.8). Catalysed by acetylglutamate kinase: GOX1829.
(3) N-Acetyl-L-glutamate 5-phosphate => N-Acetyl-L-glutamate 5-semialdehyde. N-Acetyl-L-glutamate 5-semialdehyde + Orthophosphate + NADP+ <=> N-Acetyl-L-glutamate 5-phosphate + NADPH + H+ (R03443, EC 1.2.1.38). Catalysed by N-acetyl-gamma-glutamyl-phosphate reductase: GOX1444.
(4) N-Acetyl-L-glutamate 5-semialdehyde => N-Acetylornithine. N-Acetylornithine + 2-Oxoglutarate <=> N-Acetyl-L-glutamate 5-semialdehyde + L-Glutamate (R02283, EC 2.6.1.11). Catalysed by acetylornithine/N-succinyldiaminopimelate aminotransferase: GOX1237.
(5) N-Acetylornithine => L-Ornithine. N-Acetylornithine + L-Glutamate <=> L-Ornithine + N-Acetyl-L-glutamate (R02282, EC 2.3.1.35). Catalysed by glutamate N-acetyltransferase / amino-acid N-acetyltransferase: GOX1676.

## Reaction sequence 8
(1) D-Fructose 6-phosphate + D-Glyceraldehyde 3-phosphate <=> D-Erythrose 4-phosphate + D-Xylulose 5-phosphate (R01067, EC 2.2.1.1). Catalysed by transketolase: GOX1703.
(2) D-Erythrose 4-phosphate + D-Fructose 6-phosphate <=> Sedoheptulose 7-phosphate + D-Glyceraldehyde 3-phosphate. Sedoheptulose 7-phosphate + D-Glyceraldehyde 3-phosphate <=> D-Erythrose 4-phosphate + D-Fructose 6-phosphate (R08575, EC 2.2.1.2). Catalysed by transaldolase / glucose-6-phosphate isomerase: GOX1704.
(3) Sedoheptulose 7-phosphate + D-Glyceraldehyde 3-phosphate <=> D-Ribose 5-phosphate + D-Xylulose 5-phosphate (R01641, EC 2.2.1.1). Catalysed by transketolase: GOX1703.
(4) D-Xylulose 5-phosphate <=> D-Ribulose 5-phosphate. D-Ribulose 5-phosphate <=> D-Xylulose 5-phosphate (R01529, EC 5.1.3.1). Catalysed by ribulose-phosphate 3-epimerase: GOX1352.
(5) D-Ribulose 5-phosphate <=> D-Ribose 5-phosphate. D-Ribose 5-phosphate <=> D-Ribulose 5-phosphate (R01056, EC 5.3.1.6). Catalysed by ribose 5-phosphate isomerase A: GOX1708.

## Reaction sequence 9
(1) 3-Phospho-D-glycerate <=> 3-Phosphonooxypyruvate. 3-Phospho-D-glycerate + NAD+ <=> 3-Phosphonooxypyruvate + NADH + H+ (R01513, EC 1.1.1.95). Catalysed by D-3-phosphoglycerate dehydrogenase / 2-oxoglutarate reductase: GOX0065, GOX0218.
(2) 3-Phosphonooxypyruvate <=> O-Phospho-L-serine. O-Phospho-L-serine + 2-Oxoglutarate <=> 3-Phosphonooxypyruvate + L-Glutamate (R04173, EC 2.6.1.52). Catalysed by phosphoserine aminotransferase: GOX1446.
(3) O-Phospho-L-serine => L-Serine. O-Phospho-L-serine + H2O <=> L-Serine + Orthophosphate (R00582, EC 3.1.3.3). Catalysed by phosphoserine phosphatase: GOX1085.

## Reaction sequence 10
(1) Oxaloacetate + Acetyl-CoA => Citrate. Citrate + CoA <=> Acetyl-CoA + H2O + Oxaloacetate (R00351, EC 2.3.3.1). Catalysed by citrate synthase: GOX1999.
(2) Citrate => Isocitrate. Citrate <=> cis-Aconitate + H2O (R01325, EC 4.2.1.3). Catalysed by aconitate hydratase: GOX1335. Then: Isocitrate <=> cis-Aconitate + H2O (R01900, EC 4.2.1.3). Catalysed by aconitate hydratase: GOX1335. Alternatively: Citrate <=> Isocitrate (R01324, EC 4.2.1.3). Catalysed by aconitate hydratase: GOX1335.
(3) Isocitrate => 2-Oxoglutarate. Isocitrate + NAD+ <=> 2-Oxoglutarate + CO2 + NADH + H+ (R00709, EC 1.1.1.41). Catalysed by isocitrate dehydrogenase (NAD+): GOX1336.

## Reaction sequence 11
(1) L-Glutamate => L-Glutamyl 5-phosphate. ATP + L-Glutamate <=> ADP + L-Glutamyl 5-phosphate (R00239, EC 2.7.2.11). Catalysed by glutamate 5-kinase: GOX0142.
(2) L-Glutamyl 5-phosphate => L-Glutamate 5-semialdehyde. L-Glutamate 5-semialdehyde + Orthophosphate + NADP+ <=> L-Glutamyl 5-phosphate + NADPH + H+ (R03313, EC 1.2.1.41). Catalysed by glutamate-5-semialdehyde dehydrogenase: GOX1147.
(3) L-Glutamate 5-semialdehyde => (S)-1-Pyrroline-5-carboxylate. L-Glutamate 5-semialdehyde <=> (S)-1-Pyrroline-5-carboxylate + H2O (R03314). Non-enzymatic.
(4) (S)-1-Pyrroline-5-carboxylate => L-Proline. L-Proline + NADP+ <=> (S)-1-Pyrroline-5-carboxylate + NADPH + H+ (R01251, EC 1.5.1.2). Catalysed by pyrroline-5-carboxylate reductase: GOX1131.

## Reaction sequence 12
(1) Carbamoyl phosphate + L-Ornithine => L-Citrulline. Carbamoyl phosphate + L-Ornithine <=> Orthophosphate + L-Citrulline (R01398, EC 2.1.3.3). Catalysed by ornithine carbamoyltransferase: GOX1236.
(2) L-Citrulline + L-Aspartate => N-(L-Arginino)succinate. ATP + L-Citrulline + L-Aspartate <=> AMP + Diphosphate + N-(L-Arginino)succinate (R01954, EC 6.3.4.5). Catalysed by argininosuccinate synthase: GOX0255.
(3) N-(L-Arginino)succinate => L-Arginine + Fumarate. N-(L-Arginino)succinate <=> Fumarate + L-Arginine (R01086, EC 4.3.2.1). Catalysed by argininosuccinate lyase: GOX1955.

## Reaction sequence 13
(1) L-Serine => O-Acetyl-L-serine. L-Serine + Acetyl-CoA <=> O-Acetyl-L-serine + CoA (R00586, EC 2.3.1.30). Catalysed by serine O-acetyltransferase: GOX0747.
(2) O-Acetyl-L-serine + Hydrogen sulfide => L-Cysteine. O-Acetyl-L-serine + Hydrogen sulfide <=> L-Cysteine + Acetate (R00897, EC 2.5.1.47). Catalysed by cysteine synthase: GOX0660, GOX1601.

## Reaction sequence 14 (genes listed for only part of it)
(1) L-Aspartate => 4-Phospho-L-aspartate. Reaction R00480 (GOX0037), as in step 1 of reaction sequence 2.
(2) 4-Phospho-L-aspartate => L-Aspartate 4-semialdehyde. Reaction R02291 (GOX0878), as in step 2 of reaction sequence 2.
(3) L-Aspartate 4-semialdehyde => L-Homoserine. Reaction R01773 (GOX1517), as in step 3 of reaction sequence 6. Alternatively: Reaction R01775 (GOX1517), as in step 3 of reaction sequence 6.
(4) L-Homoserine => O-Succinyl-L-homoserine. Succinyl-CoA + L-Homoserine <=> CoA + O-Succinyl-L-homoserine (R01777, EC 2.3.1.46). Catalysed by homoserine O-acetyltransferase/O-succinyltransferase: GOX0203.
(5) O-Succinyl-L-homoserine => L-Cystathionine. Reaction R03260. No gene is listed for this step.
(6) From the product of step 3: L-Homoserine => O-Phospho-L-homoserine. Reaction R01771 (GOX0178), as in step 4 of reaction sequence 6.
(7) O-Phospho-L-homoserine => L-Cystathionine. Reaction R13363. No gene is listed for this step.
(8) L-Cystathionine => L-Homocysteine. L-Cystathionine + H2O <=> L-Homocysteine + Ammonia + Pyruvate (R01286, EC 4.4.1.13). Catalysed by cysteine-S-conjugate beta-lyase: GOX0067.
(9) L-Homocysteine => L-Methionine. 5-Methyltetrahydrofolate + L-Homocysteine <=> Tetrahydrofolate + L-Methionine (R00946, EC 2.1.1.13). Catalysed by 5-methyltetrahydrofolate--homocysteine methyltransferase: GOX2074. Alternatively: 5-Methyltetrahydropteroyltri-L-glutamate + L-Homocysteine <=> Tetrahydropteroyltri-L-glutamate + L-Methionine (R04405, EC 2.1.1.14). Catalysed by 5-methyltetrahydropteroyltriglutamate--homocysteine methyltransferase: GOX2206.

## Reaction sequence 15
(1) Chorismate => Anthranilate. Chorismate + Ammonia <=> Anthranilate + Pyruvate + H2O (R00985, EC 4.1.3.27). Catalysed by anthranilate synthase component I: GOX2286. Alternatively: Chorismate + L-Glutamine <=> Anthranilate + Pyruvate + L-Glutamate (R00986, EC 4.1.3.27). Catalysed by anthranilate synthase component I: GOX2286.
(2) Anthranilate => N-(5-Phospho-D-ribosyl)anthranilate. N-(5-Phospho-D-ribosyl)anthranilate + Diphosphate <=> Anthranilate + 5-Phospho-alpha-D-ribose 1-diphosphate (R01073, EC 2.4.2.18). Catalysed by anthranilate phosphoribosyltransferase: GOX2287.
(3) N-(5-Phospho-D-ribosyl)anthranilate <=> 1-(2-Carboxyphenylamino)-1-deoxy-D-ribulose 5-phosphate (R03509, EC 5.3.1.24). Catalysed by phosphoribosylanthranilate isomerase: GOX2234.
(4) 1-(2-Carboxyphenylamino)-1-deoxy-D-ribulose 5-phosphate => Indoleglycerol phosphate. 1-(2-Carboxyphenylamino)-1-deoxy-D-ribulose 5-phosphate <=> Indoleglycerol phosphate + CO2 + H2O (R03508, EC 4.1.1.48). Catalysed by indole-3-glycerol phosphate synthase: GOX2288.
(5) Indoleglycerol phosphate => L-Tryptophan. L-Serine + Indoleglycerol phosphate <=> L-Tryptophan + D-Glyceraldehyde 3-phosphate + H2O (R02722, EC 4.2.1.20). Catalysed by tryptophan synthase alpha chain: GOX1202; tryptophan synthase beta chain: GOX1201.

## Reaction sequence 16
(1) Chorismate <=> Prephenate (R01715, EC 5.4.99.5). Catalysed by chorismate mutase: GOX2001.
(2) Prephenate => Phenylpyruvate. Prephenate <=> Phenylpyruvate + H2O + CO2 (R01373, EC 4.2.1.51). Catalysed by prephenate dehydratase: GOX0062.
(3) Phenylpyruvate => L-Phenylalanine. L-Phenylalanine + 2-Oxoglutarate <=> Phenylpyruvate + L-Glutamate (R00694, EC 2.6.1.1, 2.6.1.9). Catalysed by aspartate aminotransferase: GOX0189, GOX0190; histidinol-phosphate aminotransferase: GOX1171, GOX1700, GOX2256.

## Reaction sequence 17 (genes listed for only part of it)
(1) Pyruvate => (R)-2-Methylmalate. Reaction R07399. No gene is listed for this step.
(2) (R)-2-Methylmalate => 2-Methylmaleate. (R)-2-Methylmalate <=> 2-Methylmaleate + H2O (R03896, EC 4.2.1.35). Catalysed by 3-isopropylmalate/(R)-2-methylmalate dehydratase large subunit: GOX0193; 3-isopropylmalate/(R)-2-methylmalate dehydratase small subunit: GOX0192.
(3) 2-Methylmaleate => D-erythro-3-Methylmalate. 2-Methylmaleate + H2O <=> D-erythro-3-Methylmalate (R03898, EC 4.2.1.35). Catalysed by 3-isopropylmalate/(R)-2-methylmalate dehydratase large subunit: GOX0193; 3-isopropylmalate/(R)-2-methylmalate dehydratase small subunit: GOX0192.
(4) D-erythro-3-Methylmalate => 2-Oxobutanoate. 2-Oxobutanoate + CO2 + NADH + H+ <=> D-erythro-3-Methylmalate + NAD+ (R00994, EC 1.1.1.85). Catalysed by 3-isopropylmalate dehydrogenase: GOX0191.

## Further reactions
- L-Threonine => 2-Oxobutanoate. L-Threonine <=> 2-Oxobutanoate + Ammonia (R00996, EC 4.3.1.19). Catalysed by threonine dehydratase: GOX0325.
- L-Methionine => S-Adenosyl-L-methionine. Orthophosphate + Diphosphate + S-Adenosyl-L-methionine <=> ATP + L-Methionine + H2O (R00177, EC 2.5.1.6). Catalysed by S-adenosylmethionine synthetase: GOX0866.
- D-Fructose 1,6-bisphosphate <=> D-Glyceraldehyde 3-phosphate. D-Fructose 1,6-bisphosphate <=> Glycerone phosphate + D-Glyceraldehyde 3-phosphate (R01068, EC 4.1.2.13). Catalysed by fructose-bisphosphate aldolase, class I: GOX1540; fructose-bisphosphate aldolase, class II: GOX0780.
- Prephenate => 3-(4-Hydroxyphenyl)pyruvate. Prephenate + NAD+ <=> 3-(4-Hydroxyphenyl)pyruvate + CO2 + NADH + H+ (R01728, EC 1.3.1.12). Catalysed by cyclohexadieny/prephenate dehydrogenase: GOX2251.
- 3-(4-Hydroxyphenyl)pyruvate => L-Tyrosine. L-Tyrosine + 2-Oxoglutarate <=> 3-(4-Hydroxyphenyl)pyruvate + L-Glutamate (R00734, EC 2.6.1.1, 2.6.1.9). Catalysed by aspartate aminotransferase: GOX0189, GOX0190; histidinol-phosphate aminotransferase: GOX1171, GOX1700, GOX2256.
- L-Arogenate => L-Tyrosine. L-Arogenate + NAD+ <=> L-Tyrosine + CO2 + NADH + H+ (R00732, EC 1.3.1.43). Catalysed by cyclohexadieny/prephenate dehydrogenase: GOX2251.
- L-Arogenate => L-Phenylalanine. L-Arogenate <=> L-Phenylalanine + H2O + CO2 (R00691, EC 4.2.1.51). Catalysed by prephenate dehydratase: GOX0062.
- D-Ribose 5-phosphate => 5-Phospho-alpha-D-ribose 1-diphosphate. ATP + D-Ribose 5-phosphate <=> AMP + 5-Phospho-alpha-D-ribose 1-diphosphate (R01049, EC 2.7.6.1). Catalysed by ribose-phosphate pyrophosphokinase: GOX0964.
- 3-Methyl-2-oxobutanoic acid => alpha-Isopropylmalate. alpha-Isopropylmalate + CoA <=> Acetyl-CoA + 3-Methyl-2-oxobutanoic acid + H2O (R01213, EC 2.3.3.13). Catalysed by 2-isopropylmalate synthase: GOX1733.
- alpha-Isopropylmalate => (2R,3S)-3-Isopropylmalate. (2R,3S)-3-Isopropylmalate <=> alpha-Isopropylmalate (R10170, EC 4.2.1.33). Catalysed by 3-isopropylmalate/(R)-2-methylmalate dehydratase large subunit: GOX0193; 3-isopropylmalate/(R)-2-methylmalate dehydratase small subunit: GOX0192.
- (2R,3S)-3-Isopropylmalate => 4-Methyl-2-oxopentanoate. (2R,3S)-3-Isopropylmalate + NAD+ <=> 4-Methyl-2-oxopentanoate + CO2 + NADH + H+ (R10052, EC 1.1.1.85). Catalysed by 3-isopropylmalate dehydrogenase: GOX0191.
- L-Aspartate <=> Oxaloacetate. L-Aspartate + 2-Oxoglutarate <=> Oxaloacetate + L-Glutamate (R00355, EC 2.6.1.1). Catalysed by aspartate aminotransferase: GOX0189, GOX0190.
- L-Aspartate => L-Asparagine. ATP + L-Aspartate + L-Glutamine + H2O <=> AMP + Diphosphate + L-Asparagine + L-Glutamate (R00578, EC 6.3.5.4). Catalysed by asparagine synthase (glutamine-hydrolysing): GOX1964.
- L-Glutamate => L-Glutamine. ATP + L-Glutamate + Ammonia <=> ADP + Orthophosphate + L-Glutamine (R00253, EC 6.3.1.2). Catalysed by glutamine synthetase: GOX1101.
- L-Glutamine => L-Glutamate. 2 L-Glutamate + NADP+ <=> L-Glutamine + 2-Oxoglutarate + NADPH + H+ (R00114, EC 1.4.1.13). Catalysed by glutamate synthase (NADPH) large chain: GOX1852; glutamate synthase (NADPH) small chain: GOX1851.
- L-Threonine <=> Glycine. L-Threonine <=> Glycine + Acetaldehyde (R00751, EC 4.1.2.48). Catalysed by threonine aldolase: GOX0793.
- Glycine <=> L-Serine. 5,10-Methylenetetrahydrofolate + Glycine + H2O <=> Tetrahydrofolate + L-Serine (R00945, EC 2.1.2.1). Catalysed by glycine hydroxymethyltransferase: GOX2310.
- L-Serine => Pyruvate. L-Serine <=> Pyruvate + Ammonia (R00220, EC 4.3.1.17, 4.3.1.19). Catalysed by L-serine dehydratase: GOX0794; threonine dehydratase: GOX0325.
- (S)-1-Pyrroline-5-carboxylate => L-Proline. L-Proline + NAD+ <=> (S)-1-Pyrroline-5-carboxylate + NADH + H+ (R01248, EC 1.5.1.2). Catalysed by pyrroline-5-carboxylate reductase: GOX1131.
- O-Phospho-L-serine => L-Cysteine. O-Phospho-L-serine + Hydrogen sulfide <=> L-Cysteine + Orthophosphate (R07274, EC 2.5.1.47). Catalysed by cysteine synthase: GOX0660, GOX1601.
- L-Histidinol => L-Histidine. L-Histidinol + 2 NAD+ + H2O <=> L-Histidine + 2 NADH + 2 H+ (R01158, EC 1.1.1.23). Catalysed by histidinol dehydrogenase: GOX0991.
- L-Leucine <=> 4-Methyl-2-oxopentanoate. L-Leucine + 2-Oxoglutarate <=> 4-Methyl-2-oxopentanoate + L-Glutamate (R01090, EC 2.6.1.42). Catalysed by branched-chain amino acid aminotransferase: GOX0450.

This pathway is Biosynthesis of amino acids - Gluconobacter oxydans 621H.
KEGG pathway gox01230
Class: Pathway map

## Modules complete in this genome
- Valine/isoleucine biosynthesis, pyruvate => valine / 2-oxobutanoate => isoleucine (M00019)
- Serine biosynthesis, glycerate-3P => serine (M00020)
- Cysteine biosynthesis, serine => cysteine (M00021)
- Shikimate pathway, phosphoenolpyruvate + erythrose-4P => chorismate (M00022)
- Histidine biosynthesis, PRPP => histidine (M00026)
- Ornithine biosynthesis, glutamate => ornithine (M00028)
- Citrate cycle, first carbon oxidation, oxaloacetate => 2-oxoglutarate (M00010)
- Glycolysis, core module involving three-carbon compounds (M00002)
- PRPP biosynthesis, ribose-5P => PRPP (M00005)
- Pentose phosphate pathway, non-oxidative phase, fructose-6P => ribose-5P (M00007)
- Proline biosynthesis, glutamate => proline (M00015)
- Lysine biosynthesis, succinyl-DAP pathway, aspartate => lysine (M00016)
- Threonine biosynthesis, aspartate => homoserine => threonine (M00018)
- Isoleucine biosynthesis, threonine => 2-oxobutanoate => isoleucine (M00570)
- Leucine biosynthesis, 2-oxoisovalerate => 2-oxoisocaproate (M00432)
- Arginine biosynthesis, ornithine => arginine (M00844)
